Pathway: Methane metabolism - Bordetella pertussis B1917
KEGG pathway bpet00680
Organism: Bordetella pertussis B1917 (Prokaryotes > Bacteria > Betaproteobacteria > Bordetella)
The steps and any description are KEGG's general ones. This genome's genes are matched to them by orthology.
Class: Metabolism > Energy metabolism

Methane is metabolized principally by methanotrophs and methanogens in the global carbon cycle. Methanotrophs consume methane as the only source of carbon, while methanogens produce methane as a metabolic byproduct. Methylotrophs, which are microorganisms that can obtain energy for growth by oxidizing one-carbon compounds, such as methanol and methane, are situated between methanotrophs and methanogens. Methanogens can obtain energy for growth by converting a limited number of substrates to methane under anaerobic conditions. Three types of methanogenic pathways are known: CO2 to methane, methanol to methane, and acetate to methane. Methanogens use 2-mercaptoethanesulfonate (CoM; coenzyme M) as the terminal methyl carrier in methanogenesis and have four enzymes for CoM biosynthesis. Coenzyme B-Coenzyme M heterodisulfide reductase (Hdr), requiring for the final reaction steps of methanogenic pathway, is divided into two types: cytoplasmic HdrABC in most methanogens and membrane-bound HdrED in Methanosarcina species. In methanotrophs and methyltrophs methane is oxidized to form formaldehyde, which is at the diverging point for further oxidation to CO2 for energy source and assimilation for biosynthesis. There are three pathways that convert formaldehyde to C2 or C3 compounds: serine pathway, ribulose monophosphate pathway, and xylulose monophosphate pathway. The first two pathways are found in prokaryotes and the third is found in yeast. As a special case of methylotrophs, various amines can be used as carbon sources in trimethylamine metabolism.

Serine biosynthesis, glycerate-3P => serine (module M00020, complete in this genome)
(1) 3-Phospho-D-glycerate => 3-Phosphonooxypyruvate. 3-Phospho-D-glycerate + NAD+ <=> 3-Phosphonooxypyruvate + NADH + H+ (R01513, EC 1.1.1.95). Catalysed by D-3-phosphoglycerate dehydrogenase / 2-oxoglutarate reductase: serA (B1917_0159).
(2) 3-Phosphonooxypyruvate => O-Phospho-L-serine. O-Phospho-L-serine + 2-Oxoglutarate <=> 3-Phosphonooxypyruvate + L-Glutamate (R04173, EC 2.6.1.52). Catalysed by phosphoserine aminotransferase: serC (B1917_2902).
(3) O-Phospho-L-serine => L-Serine. O-Phospho-L-serine + H2O <=> L-Serine + Orthophosphate (R00582, EC 3.1.3.3). Catalysed by phosphoserine phosphatase: serB (B1917_3029).

Formaldehyde assimilation, xylulose monophosphate pathway (module M00344, partly present)
(1) Formaldehyde => Glycerone. Reaction R01440. No gene is listed for this step.
(2) Glycerone => Glycerone phosphate. Reaction R01011. No gene is listed for this step.
(3) Glycerone phosphate <=> D-Fructose 1,6-bisphosphate. D-Fructose 1,6-bisphosphate <=> Glycerone phosphate + D-Glyceraldehyde 3-phosphate (R01068, EC 4.1.2.13). Catalysed by fructose-bisphosphate aldolase, class II: fba (B1917_1441).
(4) D-Fructose 1,6-bisphosphate => D-Fructose 6-phosphate. D-Fructose 1,6-bisphosphate + H2O <=> D-Fructose 6-phosphate + Orthophosphate (R00762, EC 3.1.3.11). Catalysed by fructose-1,6-bisphosphatase I: fbp (B1917_3034).

Further reactions
- Glycine => L-Serine. 5,10-Methylenetetrahydrofolate + Glycine + H2O <=> Tetrahydrofolate + L-Serine (R00945, EC 2.1.2.1). Catalysed by glycine hydroxymethyltransferase: glyA (B1917_0881).
- 2-Phospho-D-glycerate <=> Phosphoenolpyruvate. 2-Phospho-D-glycerate <=> Phosphoenolpyruvate + H2O (R00658, EC 4.2.1.11). Catalysed by enolase 1/2/3: eno (B1917_2297).
- Phosphoenolpyruvate => Oxaloacetate. Orthophosphate + Oxaloacetate <=> H2O + Phosphoenolpyruvate + CO2 (R00345, EC 4.1.1.31). Catalysed by phosphoenolpyruvate carboxylase: ppc (B1917_0219).
- Oxaloacetate => (S)-Malate. (S)-Malate + NAD+ <=> Oxaloacetate + NADH + H+ (R00342, EC 1.1.1.37). Catalysed by malate dehydrogenase: mdH (B1917_2277).
- Acetate <=> Acetyl phosphate. ATP + Acetate <=> ADP + Acetyl phosphate (R00315, EC 2.7.2.1). Catalysed by acetate kinase: ackA (B1917_2844).
- Acetyl phosphate <=> Acetyl-CoA. Acetyl-CoA + Orthophosphate <=> CoA + Acetyl phosphate (R00230, EC 2.3.1.8). Catalysed by phosphate acetyltransferase: B1917_2843.
- Acetate <=> Acetyl-CoA. ATP + Acetate + CoA <=> AMP + Diphosphate + Acetyl-CoA (R00235, EC 6.2.1.1). Catalysed by acetyl-CoA synthetase: B1917_2288, B1917_0961, B1917_2320.
- (2R)-3-Sulfolactate => 3-Sulfopyruvate. (2R)-3-Sulfolactate + NAD+ <=> 3-Sulfopyruvate + NADH + H+ (R07136, EC 1.1.1.37). Catalysed by malate dehydrogenase: mdH.
- L-Serine => 5,10-Methylenetetrahydromethanopterin. L-Serine + 5,6,7,8-Tetrahydromethanopterin <=> 5,10-Methylenetetrahydromethanopterin + Glycine + H2O (R09099, EC 2.1.2.1). Catalysed by glycine hydroxymethyltransferase: glyA.
- 2-Phospho-D-glycerate <=> 3-Phospho-D-glycerate (R01518, EC 5.4.2.11). Catalysed by 2,3-bisphosphoglycerate-dependent phosphoglycerate mutase: gpmA (B1917_3449); 2,3-bisphosphoglycerate-dependent phosphoglycerate mutase: gpmB (B1917_2401).
- Formate => CO2. Formate + NAD+ <=> H+ + CO2 + NADH (R00519, EC 1.17.1.9). Catalysed by formate dehydrogenase: B1917_1435; formate dehydrogenase major subunit: fdhA (B1917_2385); formate dehydrogenase subunit gamma: fdhC (B1917_2382).
- Pyruvate => Phosphoenolpyruvate. ATP + Pyruvate + H2O <=> AMP + Phosphoenolpyruvate + Orthophosphate (R00199, EC 2.7.9.2). Catalysed by pyruvate, water dikinase: ppsA (B1917_2422).
- S-(Hydroxymethyl)glutathione => S-Formylglutathione. S-(Hydroxymethyl)glutathione + NAD+ <=> S-Formylglutathione + NADH + H+ (R06983, EC 1.1.1.284). Catalysed by S-(hydroxymethyl)glutathione dehydrogenase / alcohol dehydrogenase: adhI (B1917_3763).
- S-Formylglutathione => Formate. S-Formylglutathione + H2O <=> Formate + Glutathione (R00527, EC 3.1.2.12). Catalysed by S-formylglutathione hydrolase: B1917_3762.
- N-Methyl-L-glutamate => Formaldehyde. N-Methyl-L-glutamate + Acceptor + H2O <=> L-Glutamate + Formaldehyde + Reduced acceptor (R00609, EC 1.5.99.5). Catalysed by methylglutamate dehydrogenase subunit A: soxB (B1917_1341); methylglutamate dehydrogenase subunit B: soxD (B1917_1342); methylglutamate dehydrogenase subunit C: soxA (B1917_1343); methylglutamate dehydrogenase subunit D: soxG (B1917_1344).

Compounds on the reference map, across all species
CO2; Pyruvate; Acetyl-CoA; Acetate; Oxaloacetate; Glycine; Glyoxylate; Formate; L-Serine; Formaldehyde; Phosphoenolpyruvate; L-Tyrosine; D-Fructose 6-phosphate; Tetrahydrofolate; Glycerone phosphate; D-Glyceraldehyde 3-phosphate; Methanol; 5,10-Methylenetetrahydrofolate; (S)-Malate; Hydroxypyruvate; Glycerone; 3-Phospho-D-glycerate; D-Ribulose 5-phosphate; Methylamine; Acetyl phosphate; D-Xylulose 5-phosphate; CO; D-Glycerate; 2-Oxoadipate; D-Fructose 1,6-bisphosphate; Tyramine; Dimethylamine; Trimethylamine; Sulfoacetaldehyde; 2-Phospho-D-glycerate; Methanofuran; Coenzyme F420; Formylmethanofuran; O-Phospho-L-serine; S-Formylglutathione; N-Methyl-L-glutamate; Reduced coenzyme F420; Trimethylamine N-oxide; 5,6,7,8-Tetrahydromethanopterin; 5-Formyl-5,6,7,8-tetrahydromethanopterin; Methane; 3-Phosphonooxypyruvate; Coenzyme M; 2-(Methylthio)ethanesulfonate; 5,10-Methenyltetrahydromethanopterin; L-Malyl-CoA; 5,10-Methylenetetrahydromethanopterin; 5-Methyl-5,6,7,8-tetrahydromethanopterin; Coenzyme B; 5-Amino-6-(1-D-ribitylamino)uracil; Coenzyme M 7-mercaptoheptanoylthreonine-phosphate heterodisulfide; 3-Sulfopyruvate; D-arabino-Hex-3-ulose 6-phosphate; (2R)-O-Phospho-3-sulfolactate; (2R)-3-Sulfolactate; S-(Hydroxymethyl)glutathione; (R)-(Homo)2-citrate; 2-Oxopimelate; 2-Oxosuberate; 7-Oxoheptanoic acid; 7-Mercaptoheptanoic acid; 7-Mercaptoheptanoylthreonine; (-)-threo-Iso(homo)2-citrate; (R)-(Homo)3-citrate; (-)-threo-Iso(homo)3-citrate; 5-Methyl-H4SPT; Tetrahydrosarcinapterin; Coenzyme F420-3; Coenzyme F420-1; Coenzyme F420-0; 7,8-Didemethyl-8-hydroxy-5-deazariboflavin; (2S)-Lactyl-2-diphospho-5'-guanosine; (2S)-2-Phospholactate; cis-(Homo)2-aconitate; cis-(Homo)3-aconitate; gamma-Glutamyltyramine; (5-Formylfuran-3-yl)methyl phosphate; [5-(Aminomethyl)furan-3-yl]methyl phosphate; [5-(Aminomethyl)furan-3-yl]methyl diphosphate; (4-{4-[2-(gamma-L-Glutamylamino)ethyl]phenoxymethyl}furan-2-yl)methanamine; 5-Amino-5-(4-hydroxybenzyl)-6-(D-ribitylimino)-5,6-dihydrouracil; Dehydro coenzyme F420-0; Enolpyruvoyl-2-diphospho-5'-guanosine

Modules complete in this genome
- Serine biosynthesis, glycerate-3P => serine (M00020)

Related pathways
- Glycolysis / Gluconeogenesis; Pentose phosphate pathway; Glycine, serine and threonine metabolism; Lysine biosynthesis; Glyoxylate and dicarboxylate metabolism; Other carbon fixation pathways; Riboflavin metabolism; Folate biosynthesis; Nitrogen metabolism; Sulfur metabolism
